Arginine and proline metabolism in an organism or community that the file does not name
Subsystem of NT5032 (franciscozorrilla/melanie_screen_GEMs), a genome-scale metabolic model of an organism or community that the file does not name. It holds 20 reactions and 19 genes.
The model file names no subsystems; reactions are grouped by the subsystem or pathway that their identifiers have in BiGG, VMH, KEGG or MetaCyc, so a group may be only a fragment of its pathway.

reaction | equation | compartment | EC | gene rule | PMID
ADMDC: Adenosylmethionine decarboxylase | S-Adenosyl-L-methionine + H+ → S-Adenosylmethioninamine + CO2 | cytosol | 4.1.1.50 | NZ_CP075979_1_555 | -
SPMS: Spermidine synthase | S-Adenosylmethioninamine + Putrescine → 5-Methylthioadenosine + H+ + Spermidine | cytosol | 2.5.1.16 | NZ_CP075979_1_557 | -
MTAN: Methylthioadenosine nucleosidase | 5-Methylthioadenosine + H2O → 5-Methylthio-D-ribose + Adenine | cytosol | 3.2.2.9 | NZ_CP075979_1_59 or NZ_CP075979_1_931 | -
AMPTASEPG: Aminopeptidase (pro-gly) | H2O + L-Prolinylglycine → Glycine + L-Proline | cytosol | - | NZ_CP075979_1_2334 or NZ_CP075979_1_2680 | -
CBPS: Carbamoyl-phosphate synthase (glutamine-hydrolysing) | 2 ATP + L-Glutamine + H2O + Bicarbonate → 2 ADP + Carbamoyl phosphate + L-Glutamate + 2 H+ + Phosphate | cytosol | 6.3.5.5 | NZ_CP075979_1_2752 and NZ_CP075979_1_2753 | -
OCBT: Ornithine carbamoyltransferase | Carbamoyl phosphate + Ornithine ⇌ L-Citrulline + H+ + Phosphate | cytosol | 2.1.3.3 | NZ_CP075979_1_195 | -
ARGSS: Argininosuccinate synthase | L-Aspartate + ATP + L-Citrulline → AMP + N(omega)-(L-Arginino)succinate + H+ + Diphosphate | cytosol | 6.3.4.5 | NZ_CP075979_1_702 | -
ARGSL: Argininosuccinate lyase | N(omega)-(L-Arginino)succinate ⇌ L-Arginine + Fumarate | cytosol | 4.3.2.1 | NZ_CP075979_1_701 | -
ARGDC: Arginine decarboxylase | L-Arginine + H+ → Agmatine + CO2 | cytosol | 4.1.1.19 | NZ_CP075979_1_2632 or NZ_CP075979_1_556 | -
AGMT: Agmatinase | Agmatine + H2O → Putrescine + Urea | cytosol | 3.5.3.11 | NZ_CP075979_1_558 | -
PTRCTA: Putrescine Transaminase | 2-Oxoglutarate + Putrescine → 4-Aminobutanal + L-Glutamate | cytosol | 2.6.1.82 | - | -
ABUTD: Aminobutyraldehyde dehydrogenase | 4-Aminobutanal + H2O + NAD+ → 4-Aminobutanoate + 2 H+ + NADH | cytosol | 1.2.1.3 | NZ_CP075979_1_2492 | -
GLU5K: Glutamate 5-kinase | ATP + L-Glutamate → ADP + L-Glutamate 5-phosphate | cytosol | 2.7.2.11 | NZ_CP075979_1_2759 | -
G5SD: Glutamate-5-semialdehyde dehydrogenase | L-Glutamate 5-phosphate + H+ + NADPH → L-Glutamate 5-semialdehyde + NADP+ + Phosphate | cytosol | 1.2.1.41 | NZ_CP075979_1_2758 | -
G5SADs: L-glutamate 5-semialdehyde dehydratase (spontaneous) | L-Glutamate 5-semialdehyde → 1-Pyrroline-5-carboxylate + H+ + H2O | cytosol | - | none (spontaneous) | -
P5CR: Pyrroline-5-carboxylate reductase | 1-Pyrroline-5-carboxylate + 2 H+ + NADPH → NADP+ + L-Proline | cytosol | 1.5.1.2 | NZ_CP075979_1_2812 | -
P5CRx: Pyrroline-5-carboxylate reductase(nadh) | 1-Pyrroline-5-carboxylate + 2 H+ + NADH → NAD+ + L-Proline | cytosol | 1.5.99.8 | NZ_CP075979_1_2812 | -
ORNDC: Ornithine Decarboxylase | H+ + Ornithine → CO2 + Putrescine | cytosol | 4.1.1.17 | NZ_CP075979_1_2632 or NZ_CP075979_1_556 | -
SSALx: Succinate-semialdehyde dehydrogenase (NAD) | H2O + NAD+ + Succinic semialdehyde → 2 H+ + NADH + Succinate | cytosol | 1.2.1.24 | NZ_CP075979_1_2617 | -
SSALy: Succinate-semialdehyde dehydrogenase (NADP) | H2O + NADP+ + Succinic semialdehyde → 2 H+ + NADPH + Succinate | cytosol | 1.2.1.79 | NZ_CP075979_1_2617 | -

Genes: NZ_CP075979_1_2492, NZ_CP075979_1_555, NZ_CP075979_1_558, NZ_CP075979_1_2334, NZ_CP075979_1_2680, NZ_CP075979_1_2632, NZ_CP075979_1_556, NZ_CP075979_1_701, NZ_CP075979_1_702, NZ_CP075979_1_2752, NZ_CP075979_1_2753, NZ_CP075979_1_2758, NZ_CP075979_1_2759, NZ_CP075979_1_59, NZ_CP075979_1_931, NZ_CP075979_1_195, NZ_CP075979_1_2812, NZ_CP075979_1_557, NZ_CP075979_1_2617